Thiamine metabolism in Salmonella enterica subsp enterica serovar Enteritidis str 648901 6 18
Subsystem of AGORA2 Salmonella enterica subsp enterica serovar Enteritidis str 648901 6 18, a genome-scale metabolic model of Salmonella enterica subsp enterica serovar Enteritidis str 648901 6 18, version 2.01. It holds 14 reactions and 21 genes.

1. 4-amino-5-hydroxymethyl-2-methylpyrimidine synthetase
   5-amino-1-(5-phospho-D-ribosyl)imidazole + Water => 4-Amino-5-hydroxymethyl-2-methylpyrimidine + glycolaldehyde + 0.5 O2 + hydrogenphosphate  (cytosol)
   Genes: SEEE1616_RS31565
   MetaNetX MNXR80464

2. hydroxymethylpyrimidine kinase (ATP), EC 2.7.1.49
   4-Amino-5-hydroxymethyl-2-methylpyrimidine + ATP => 4-Amino-2-methyl-5-phosphomethylpyrimidine + ADP + proton  (cytosol)
   Genes: SEEE1616_RS47270
   MetaNetX MNXR2985

3. phosphomethylpyrimidine kinase, EC 2.7.4.7
   4-Amino-2-methyl-5-phosphomethylpyrimidine + ATP => 2-Methyl-4-amino-5-hydroxymethylpyrimidine diphosphate + ADP  (cytosol)
   Genes: 984230.3.4281_18.peg
   MetaNetX MNXR69768

4. thiamine-phosphate diphosphorylase, EC 2.5.1.3
   2-Methyl-4-amino-5-hydroxymethylpyrimidine diphosphate + 4-Methyl-5-(2-phosphoethyl)-thiazole + proton => Diphosphate + Thiamin monophosphate  (cytosol)
   Genes: SEEE1616_RS31570
   MetaNetX MNXR55960

5. thiamine-phosphate kinase, EC 2.7.4.16
   ATP + Thiamin monophosphate => ADP + Thiamine diphosphate  (cytosol)
   Genes: WP_000742083.1 or SEEE1616_RS32140

6. Thiamine-phosphate diphosphorylase
   2-Methyl-4-amino-5-hydroxymethylpyrimidine diphosphate + 4-Methyl-5-[2-(phosphonooxy)ethyl]-1,3-thiazole-2-carboxylate + 2 proton <=> Carbon dioxide + Diphosphate + Thiamin monophosphate  (cytosol)
   Genes: 984230.3.54_5.peg

7. 4-amino-2-methyl-5-phosphomethylpyrimidine synthetase
   5-amino-1-(5-phospho-D-ribosyl)imidazole + Water + Nicotinamide adenine dinucleotide => 4-Amino-2-methyl-5-phosphomethylpyrimidine + 2 Formate + 3 proton + Nicotinamide adenine dinucleotide - reduced  (cytosol)
   MetaNetX MNXR68362

8. 4-amino-2-methyl-5-phosphomethylpyrimidine synthetase
   5-amino-1-(5-phospho-D-ribosyl)imidazole + S-Adenosyl-L-methionine => 4-Amino-2-methyl-5-phosphomethylpyrimidine + carbon monoxide + 5-Deoxyadenosine + Formate + 2 proton + L-methionine  (cytosol)
   Genes: 984230.3.53_16.peg

9. tRNA uracil 4-sulfurtransferase
   Adenylyl-[ThiS protein] + S-sulfanylcysteine-[IscS protein] + Nicotinamide adenine dinucleotide phosphate - reduced <=> AMP + HS-[IscS protein] + Nicotinamide adenine dinucleotide phosphate + Thiocarboxy-[ThiS protein]  (cytosol)
   Genes: 984230.3.1407_21.peg

10. Thiazole synthase
   1-deoxy-D-xylulose 5-phosphate + Iminoglycine + Thiocarboxy-[ThiS protein] <=> 2-[(2R,5Z)-2-Carboxy-4-methylthiazol-5(2H)-ylidene]ethyl phosphate + 2 Water + proton + [ThiS protein]  (cytosol)
   Genes: 984230.3.57.peg

11. thiazole phosphate synthesis
   ATP + L-cysteine + 1-deoxy-D-xylulose 5-phosphate + L-tyrosine => 4-Hydroxy-benzyl alcohol + 4-Methyl-5-(2-phosphoethyl)-thiazole + L-alanine + AMP + Carbon dioxide + Water + proton + Diphosphate  (cytosol)
   Genes: unknown genes and WP_000143859.1 and SEEE1616_RS31575 and SEEE1616_RS31585 and (WP_001166833.1 or SEEE1616_RS31580)
   MetaNetX MNXR69971

12. thiamine kinase, EC 2.7.1.89
   ATP + Thiamin => ADP + proton + Thiamin monophosphate  (cytosol)
   Genes: SEEE1616_RS25995 or WP_001257327.1

13. thiaminase, EC 3.5.99.2
   Water + Thiamin => 4-Amino-5-hydroxymethyl-2-methylpyrimidine + 4-Methyl-5-(2-hydroxyethyl)-thiazole + proton  (cytosol)
   Genes: WP_001237059.1 or SEEE1616_RS39630
   MetaNetX MNXR5106

14. hydroxyethylthiazole kinase, EC 2.7.1.50
   4-Methyl-5-(2-hydroxyethyl)-thiazole + ATP => 4-Methyl-5-(2-phosphoethyl)-thiazole + ADP + proton  (cytosol)
   Genes: WP_001182156.1 or SEEE1616_RS47275
   MetaNetX MNXR2946